Unassigned in Acinetobacter baumannii MDR ZJ06
Subsystem of AGORA2 Acinetobacter baumannii MDR ZJ06, a genome-scale metabolic model of Acinetobacter baumannii MDR ZJ06, version 2.01. It holds 5 reactions and 4 genes.

- ATP + H+ + Propionate → Propinol adenylate + Diphosphate in the cytosol. Propanoate:CoA ligase (AMP-forming) irreversible, encoded by ABZJ_RS18285.
- Propinol adenylate + CoA ⇌ AMP + H+ + Propanoyl-CoA in the cytosol. Propinol Adenylate:Coa Ligase (AMP-Forming) Ec:6.2.1.17 Ec:6.2.1.1, encoded by ABZJ_RS18285.
- ATP + D-glycerate → 3-Phospho-D-glycerate + ADP + H+ in the cytosol. ATP:(R)-Glycerate 3-Phosphotransferase Ec:2.7.1.31, encoded by ABZJ_RS15105.
- Isocitrate + NADP+ ⇌ oxalatosuccinate(3-) + H+ + NADPH in the cytosol. Isocitrate:NADP+ Oxidoreductase (Decarboxylating) Ec:1.1.1.42, encoded by ABZJ_RS14445 or ABZJ_RS14455.
- oxalatosuccinate(3-) + H+ → 2-Oxoglutarate + CO2 in the cytosol. Oxalosuccinate:NADP+ Oxidoreductase (Decarboxylating) Ec:1.1.1.42, encoded by ABZJ_RS14455 or ABZJ_RS14445.

Genes: ABZJ_RS14455, ABZJ_RS14445, ABZJ_RS18285, ABZJ_RS15105